Pathway: Sulfur metabolism - Halobacterium salinarum NRC-34001
KEGG pathway hanr00920
Organism: Halobacterium salinarum NRC-34001 (Prokaryotes > Archaea > Methanobacteriota > Halobacterium)
Projected from a reference pathway through KEGG orthologs, so not all of it need apply to this organism.
Class: Metabolism > Energy metabolism

Sulfur is an essential element for life and the metabolism of organic sulfur compounds plays an important role in the global sulfur cycle. Sulfur occurs in various oxidation states ranging from +6 in sulfate to -2 in sulfide (H2S). Sulfate reduction can occur in both an energy consuming assimilatory pathway and an energy producing dissimilatory pathway. The assimilatory pathway, which is found in a wide range of organisms, produces reduced sulfur compounds for the biosynthesis of S-containing amino acids and does not lead to direct excretion of sulfide. In the dissimilatory pathway, which is restricted to obligatory anaerobic bacterial and archaeal lineages, sulfate (or sulfur) is the terminal electron acceptor of the respiratory chain producing large quantities of inorganic sulfide. Both pathways start from the activation of sulfate by reaction with ATP to form adenylyl sulfate (APS). In the assimilatory pathway APS is converted to 3'-phosphoadenylyl sulfate (PAPS) and then reduced to sulfite, and sulfite is further reduced to sulfide by the assimilatory sulfite reductase. In the dissimilatory pathway APS is directly reduced to sulfite, and sulfite is further reduced to sulfide by the dissimilatory sulfite reductase. The capacity for oxidation of sulfur is quite widespread among bacteria and archaea, comprising phototrophs and chemolithoautotrophs. The SOX (sulfur-oxidation) system is a well-known sulfur oxidation pathway and is found in both photosynthetic and non-photosynthetic sulfur-oxidizing bacteria. Green sulfur bacteria and purple sulfur bacteria carry out anoxygenic photosynthesis with reduced sulfur compounds such as sulfide and elemental sulfur, as well as thiosulfate (in some species with the SOX system), as the electron donor for photoautotrophic growth. In some chemolithoautotrophic sulfur oxidizers (such as Thiobacillus denitrificans), it has been suggested that dissimilatory sulfur reduction enzymes operate in the reverse direction, forming a sulfur oxidation pathway from sulfite to APS and then to sulfate.

Cysteine biosynthesis, serine => cysteine (module M00021, complete in this genome)
1. L-Serine => O-Acetyl-L-serine. L-Serine + Acetyl-CoA <=> O-Acetyl-L-serine + CoA (R00586, EC 2.3.1.30). Catalysed by serine O-acetyltransferase: cysE (LJ422_06030).
2. O-Acetyl-L-serine + Hydrogen sulfide => L-Cysteine. O-Acetyl-L-serine + Hydrogen sulfide <=> L-Cysteine + Acetate (R00897, EC 2.5.1.47). Catalysed by cysteine synthase: LJ422_02540, LJ422_05315.

Further reactions
  3'-Phosphoadenylyl sulfate => Sulfite. Thioredoxin + 3'-Phosphoadenylyl sulfate <=> Thioredoxin disulfide + Sulfite + Adenosine 3',5'-bisphosphate (R02021, EC 1.8.4.8). Catalysed by phosphoadenosine phosphosulfate reductase: LJ422_01920.
  Thiosulfate => Tetrathionate. 2 Thiosulfate + Decylubiquinone <=> Tetrathionate + Decylubiquinol (R07177, EC 1.8.5.2). Catalysed by thiosulfate dehydrogenase (quinone) large subunit: LJ422_09755.
  O-Succinyl-L-homoserine + Hydrogen sulfide => Succinate + L-Homocysteine. O-Succinyl-L-homoserine + Hydrogen sulfide <=> L-Homocysteine + Succinate (R01288, EC 2.5.1.48). Catalysed by cystathionine gamma-synthase: LJ422_04790.
  Dimethyl sulfoxide => Dimethyl sulfide. Dimethyl sulfide + Menaquinone + H2O <=> Dimethyl sulfoxide + Menaquinol (R09501, EC 1.8.5.3). Catalysed by dimethyl sulfoxide reductase iron-sulfur subunit: LJ422_03410; dimethyl sulfoxide reductase membrane subunit: nrfD (LJ422_03415); anaerobic dimethyl sulfoxide reductase subunit A: LJ422_03405.
  Thiosulfate => Sulfite. Thiosulfate + Cyanide ion <=> Sulfite + Thiocyanate (R01931, EC 2.8.1.1). Catalysed by thiosulfate/3-mercaptopyruvate sulfurtransferase: LJ422_09680, LJ422_09685.
  L-Homoserine => O-Succinyl-L-homoserine. Succinyl-CoA + L-Homoserine <=> CoA + O-Succinyl-L-homoserine (R01777, EC 2.3.1.46). Catalysed by homoserine O-acetyltransferase/O-succinyltransferase: metX (LJ422_09790).

Compounds on the reference map, across all species
Acetate; Succinate; 3'-Phosphoadenylyl sulfate; Adenosine 3',5'-bisphosphate; Sulfate; L-Serine; Acetaldehyde; Sulfur; Sulfite; L-Cysteine; L-Homocysteine; Adenylyl sulfate; Taurine; L-Homoserine; Hydrogen sulfide; Thiosulfate; Methanethiol; Dimethyl sulfide; O-Acetyl-L-serine; O-Succinyl-L-homoserine; Trithionate; Tetrathionate; 2-(Methylthio)ethanesulfonate; S,S-Dimethyl-beta-propiothetin; 3-(Methylthio)propanoate; Dimethyl sulfone; Dimethyl sulfoxide; Methanesulfonic acid; Alkanesulfonate; S-Sulfanylglutathione; Polysulfide; 3-(Methylthio)propanoyl-CoA; 3-(Methylthio)acryloyl-CoA; Protein-trisulfide

Modules complete in this genome
  Cysteine biosynthesis, serine => cysteine (M00021)

Related pathways
  Glycine, serine and threonine metabolism; Cysteine and methionine metabolism; Methane metabolism; Other carbon fixation pathways
